Synthesis and degradation of ketone bodies in Pseudomonas putida KT2440
Subsystem of RA12 (SystemsBioinformatics/pub-data), a genome-scale metabolic model of Pseudomonas putida KT2440. It holds 4 reactions and 11 genes.

- (S)-3-Hydroxy-3-methylglutaryl-CoA <=> Acetyl-CoA + Acetoacetate in the system. (S)-3-hydroxy-3-methylglutaryl-CoA acetoacetate-lyase (acetyl-CoA-forming) (EC 4.1.3.4), encoded by PP_3394 or PP_3540. Included by getKEGGModelFromOrganism (without HMMs)
- 2 Acetyl-CoA <=> CoA + Acetoacetyl-CoA in the system. Acetyl-CoA:acetyl-CoA C-acetyltransferase (EC 2.3.1.9), encoded by PP_0582 or PP_2051 or PP_2215 or PP_3355 or PP_3754 or PP_4636. Included by getKEGGModelFromOrganism (without HMMs)
- Succinyl-CoA + Acetoacetate <=> Succinate + Acetoacetyl-CoA in the system. succinyl-CoA:acetoacetate CoA-transferase (EC 2.8.3.5), encoded by PP_3122 or PP_3123. Included by getKEGGModelFromOrganism (without HMMs)
- NAD+ + (R)-3-Hydroxybutanoate <=> NADH + H+ + Acetoacetate in the system. (R)-3-Hydroxybutanoate:NAD+ oxidoreductase (EC 1.1.1.30), encoded by PP_3073. Included by getKEGGModelFromOrganism (without HMMs)